agita_genomic (mishakula-group/Dechloromonas_agitata_GSM): coenzyme B biosynthesis
Organism: an organism or community that the file does not name
7 reactions and 2 genes.

1. Isocitrate:NAD+ oxidoreductase (decarboxylating) (ICDHx), EC 1.1.1.87, 1.1.1.286
   NAD-c0 + Isocitrate-c0 => CO2-c0 + NADH-c0 + 2-Oxoglutarate-c0  (cytosol)
   Genes: NZ_KI912532_1_104823_103774 or NZ_KI912532_1_2012452_2011376
   KEGG R00709; MetaNetX MNXR100782 Closed in the default model.

2. acetyl-CoA:2-oxoglutarate C-acetyltransferase (thioester-hydrolysing, carboxymethyl forming) (rxn00202_c0), EC 2.3.3.14, 4.1.3.21
   H+-c0 + CoA-c0 + Homocitrate <=> H2O-c0 + 2-Oxoglutarate-c0 + Acetyl-CoA-c0  (cytosol)
   MetaNetX MNXR106445

3. (1R,2S)-1-hydroxybutane-1,2,4-tricarboxylate:NAD+ oxidoreductase (decarboxylating) (HICITDm), EC 1.1.1.87, 1.1.1.286
   NAD-c0 + Homoisocitrate-c0 <=> H+-c0 + NADH-c0 + Oxaloglutarate-c0  (cytosol)
   Genes: NZ_KI912532_1_104823_103774 or NZ_KI912532_1_2012452_2011376
   KEGG R04862; MetaNetX MNXR100637

4. (1R,2S)-1-hydroxybutane-1,2,4-tricarboxylate:NAD+ oxidoreductase (decarboxylating) (OXAGm), EC 1.1.1.87, 1.1.1.286
   H+-c0 + Oxaloglutarate-c0 => CO2-c0 + 2-Oxoadipate-c0  (cytosol)
   Genes: NZ_KI912532_1_104823_103774 or NZ_KI912532_1_2012452_2011376
   KEGG R01936; MetaNetX MNXR102234

5. (1R,2S)-1-hydroxybutane-1,2,4-tricarboxylate:NAD+ oxidoreductase (decarboxylating) (rxn01419_c0), EC 1.1.1.87, 1.1.1.286
   NAD-c0 + Homoisocitrate-c0 => CO2-c0 + NADH-c0 + 2-Oxoadipate-c0  (cytosol)
   Genes: NZ_KI912532_1_104823_103774 or NZ_KI912532_1_2012452_2011376
   KEGG R01934; MetaNetX MNXR107239

6. Isocitrate:NAD+ oxidoreductase (decarboxylating) (rxn15056_c0), EC 1.1.1.87, 1.1.1.286
   NAD-c0 + D-threo-Isocitric acid => CO2-c0 + NADH-c0 + 2-Oxoglutarate-c0  (cytosol)
   Genes: NZ_KI912532_1_104823_103774 or NZ_KI912532_1_2012452_2011376 Closed in the default model.

7. Isocitrate:NAD+ oxidoreductase (decarboxylating) (rxn15057_c0), EC 1.1.1.87, 1.1.1.286
   NAD-c0 + D-erythro-Isocitric acid => CO2-c0 + NADH-c0 + 2-Oxoglutarate-c0  (cytosol)
   Genes: NZ_KI912532_1_104823_103774 or NZ_KI912532_1_2012452_2011376 Closed in the default model.

Genes: NZ_KI912532_1_104823_103774, NZ_KI912532_1_2012452_2011376